Pyruvate metabolism - Escherichia coli O78:H11:K80 H10407 (ETEC)
KEGG pathway elh00620
Organism: Escherichia coli O78:H11:K80 H10407 (ETEC) (Prokaryotes > Bacteria > Enterobacteria > Escherichia)
The steps and any description are KEGG's general ones. This genome's genes are matched to them by orthology.
Class: Metabolism > Carbohydrate metabolism

[Pyruvate oxidation, pyruvate => acetyl-CoA (module M00307, complete in this genome)]
(1) Pyruvate + Thiamin diphosphate => 2-(alpha-Hydroxyethyl)thiamine diphosphate. Pyruvate + Thiamin diphosphate <=> 2-(alpha-Hydroxyethyl)thiamine diphosphate + CO2 (R00014, EC 1.2.4.1). Catalysed by pyruvate dehydrogenase E1 component: ETEC_0110.
(2) 2-(alpha-Hydroxyethyl)thiamine diphosphate + Enzyme N6-(lipoyl)lysine <=> [Dihydrolipoyllysine-residue acetyltransferase] S-acetyldihydrolipoyllysine + Thiamin diphosphate (R03270, EC 1.2.4.1). Catalysed by pyruvate dehydrogenase E1 component: ETEC_0110.
(3) [Dihydrolipoyllysine-residue acetyltransferase] S-acetyldihydrolipoyllysine <=> Acetyl-CoA + Enzyme N6-(dihydrolipoyl)lysine. Acetyl-CoA + Enzyme N6-(dihydrolipoyl)lysine <=> CoA + [Dihydrolipoyllysine-residue acetyltransferase] S-acetyldihydrolipoyllysine (R02569, EC 2.3.1.12). Catalysed by pyruvate dehydrogenase E2 component (dihydrolipoyllysine-residue acetyltransferase): ETEC_0111.
- Alternative to steps 1-3: Pyruvate => Acetyl-CoA. Pyruvate + CoA + NAD+ <=> Acetyl-CoA + CO2 + NADH + H+ (R00209, EC 1.2.1.104). Catalysed by pyruvate dehydrogenase E1 component: ETEC_0110; dihydrolipoyl dehydrogenase: ETEC_0112; pyruvate dehydrogenase E2 component (dihydrolipoyllysine-residue acetyltransferase): ETEC_0111. Alternatively: 2 Reduced ferredoxin + Acetyl-CoA + CO2 + 2 H+ <=> 2 Oxidized ferredoxin + Pyruvate + CoA (R01196, EC 1.2.7.1). Catalysed by pyruvate-ferredoxin/flavodoxin oxidoreductase: ETEC_1452. Alternatively: Pyruvate + CoA + Oxidized flavodoxin <=> Acetyl-CoA + CO2 + Reduced flavodoxin (R10866, EC 1.2.8.1). Catalysed by pyruvate-ferredoxin/flavodoxin oxidoreductase: ETEC_1452.
(4) Enzyme N6-(dihydrolipoyl)lysine <=> Enzyme N6-(lipoyl)lysine. Enzyme N6-(dihydrolipoyl)lysine + NAD+ <=> Enzyme N6-(lipoyl)lysine + NADH + H+ (R07618, EC 1.8.1.4). Catalysed by dihydrolipoyl dehydrogenase: ETEC_0112.

[Phosphate acetyltransferase-acetate kinase pathway, acetyl-CoA => acetate (module M00579, complete in this genome)]
(1) Acetyl-CoA <=> Acetyl phosphate. Acetyl-CoA + Orthophosphate <=> CoA + Acetyl phosphate (R00230, EC 2.3.1.8). Catalysed by phosphotransacetylase: ETEC_2562; phosphate acetyltransferase: ETEC_2432.
(2) Acetyl phosphate <=> Acetate. ATP + Acetate <=> ADP + Acetyl phosphate (R00315, EC 2.7.2.1). Catalysed by acetate kinase: ETEC_2431.

[CAM (Crassulacean acid metabolism), dark (module M00168, complete in this genome)]
(1) Phosphoenolpyruvate + CO2 => Oxaloacetate. Orthophosphate + Oxaloacetate <=> H2O + Phosphoenolpyruvate + CO2 (R00345, EC 4.1.1.31). Catalysed by phosphoenolpyruvate carboxylase: ETEC_4224.
(2) Oxaloacetate <=> (S)-Malate. (S)-Malate + NAD+ <=> Oxaloacetate + NADH + H+ (R00342, EC 1.1.1.37). Catalysed by malate dehydrogenase: ETEC_3497.

[Further reactions]
- (S)-Malate <=> Pyruvate + CO2. (S)-Malate + NADP+ <=> Pyruvate + CO2 + NADPH + H+ (R00216, EC 1.1.1.40). Catalysed by malate dehydrogenase (oxaloacetate-decarboxylating)(NADP+): ETEC_2567.
- Pyruvate <=> Phosphoenolpyruvate. ATP + Pyruvate + H2O <=> AMP + Phosphoenolpyruvate + Orthophosphate (R00199, EC 2.7.9.2). Catalysed by pyruvate, water dikinase: ETEC_1735.
- Phosphoenolpyruvate => Pyruvate. ATP + Pyruvate <=> ADP + Phosphoenolpyruvate (R00200, EC 2.7.1.40). Catalysed by pyruvate kinase: ETEC_1887, ETEC_1709.
- Acetyl phosphate => Acetate. Acetyl phosphate + H2O <=> Acetate + Orthophosphate (R00317, EC 3.6.1.7). Catalysed by acylphosphatase: ETEC_1038.
- Acetyl-CoA + Formate <=> Pyruvate. Acetyl-CoA + Formate <=> CoA + Pyruvate (R00212, EC 2.3.1.54). Catalysed by formate C-acetyltransferase: ETEC_0971, ETEC_3382.
- Acetate <=> Acetyl adenylate. ATP + Acetate <=> Diphosphate + Acetyl adenylate (R00316, EC 6.2.1.1). Catalysed by acetyl-CoA synthetase: ETEC_4379.
- Acetyl adenylate <=> Acetyl-CoA. Acetyl adenylate + CoA <=> AMP + Acetyl-CoA (R00236, EC 6.2.1.1). Catalysed by acetyl-CoA synthetase: ETEC_4379.
- Acetyl-CoA => Acetoacetyl-CoA. 2 Acetyl-CoA <=> CoA + Acetoacetyl-CoA (R00238, EC 2.3.1.9). Catalysed by acetyl-CoA C-acetyltransferase: ETEC_3031, ETEC_2358.
- Acetyl-CoA => (S)-Malate. (S)-Malate + CoA <=> Acetyl-CoA + H2O + Glyoxylate (R00472, EC 2.3.3.9). Catalysed by malate synthase: ETEC_3243, ETEC_4269.
- (S)-Malate <=> Pyruvate. (S)-Malate + NAD+ <=> Pyruvate + CO2 + NADH + H+ (R00214, EC 1.1.1.38). Catalysed by malate dehydrogenase (oxaloacetate-decarboxylating): ETEC_1549.
- Pyruvate => Acetate. Pyruvate + Ubiquinone + H2O <=> Acetate + Ubiquinol + CO2 (R03145, EC 1.2.5.1). Catalysed by pyruvate dehydrogenase (quinone): ETEC_0938.
- Acetyl-CoA => Malonyl-CoA. ATP + Acetyl-CoA + HCO3- <=> ADP + Orthophosphate + Malonyl-CoA (R00742, EC 6.4.1.2). Catalysed by acetyl-CoA carboxylase, biotin carboxylase subunit: ETEC_3515; acetyl-CoA carboxylase carboxyl transferase subunit alpha: ETEC_0180; acetyl-CoA carboxylase carboxyl transferase subunit beta: ETEC_2452; acetyl-CoA carboxylase biotin carboxyl carrier protein: ETEC_3514.
- Acetyl-CoA <=> Acetate. Acetyl-CoA + Propanoate <=> Acetate + Propanoyl-CoA (R00928, EC 2.8.3.1). Catalysed by propionate CoA-transferase: ETEC_4554.
- Acetyl-CoA => alpha-Isopropylmalate. alpha-Isopropylmalate + CoA <=> Acetyl-CoA + 3-Methyl-2-oxobutanoic acid + H2O (R01213, EC 2.3.3.13). Catalysed by 2-isopropylmalate synthase: ETEC_0073.
- Pyruvate <=> (R)-Lactate. (R)-Lactate + Quinone <=> Pyruvate + Hydroquinone (R11591, EC 1.1.5.12). Catalysed by D-lactate dehydrogenase (quinone): ETEC_2269.
- (R)-Lactate <=> Pyruvate. (R)-Lactate + NAD+ <=> Pyruvate + NADH + H+ (R00704, EC 1.1.1.28). Catalysed by D-lactate dehydrogenase (quinone): ETEC_2269; D-lactate dehydrogenase: ETEC_1455.
- Oxaloacetate <=> Phosphoenolpyruvate. ATP + Oxaloacetate <=> ADP + Phosphoenolpyruvate + CO2 (R00341, EC 4.1.1.49). Catalysed by phosphoenolpyruvate carboxykinase (ATP): ETEC_3653.
- Phosphoenolpyruvate => Pyruvate. Nucleoside triphosphate + Pyruvate <=> NDP + Phosphoenolpyruvate (R02320, EC 2.7.1.40). Catalysed by pyruvate kinase: ETEC_1887, ETEC_1709.
- (S)-Malate <=> Fumarate. (S)-Malate <=> Fumarate + H2O (R01082, EC 4.2.1.2). Catalysed by fumarate hydratase D: ETEC_1708; fumarate hydratase, class I: ETEC_4432, ETEC_1646; fumarate hydratase, class II: ETEC_1645; fumarate hydratase E: ETEC_3122.
- Fumarate => Succinate. Quinone + Succinate <=> Hydroquinone + Fumarate (R02164, EC 1.3.5.1). Catalysed by succinate dehydrogenase flavoprotein subunit: ETEC_4503; succinate dehydrogenase iron-sulfur subunit: ETEC_4502; succinate dehydrogenase subunit C: ETEC_4501; succinate dehydrogenase subunit D: ETEC_4500.
- (S)-Malate <=> Oxaloacetate. (S)-Malate + FAD <=> Oxaloacetate + FADH2 (R01257, EC 1.1.5.4). Catalysed by malate dehydrogenase (quinone): ETEC_2344.
- (S)-Lactate => Pyruvate. (S)-Lactate + 2 Ferricytochrome c <=> Pyruvate + 2 Ferrocytochrome c + 2 H+ (R00196, EC 1.1.2.3). Catalysed by L-lactate dehydrogenase (cytochrome): ETEC_3848.
- Ethanol <=> Acetaldehyde. Ethanol + NADP+ <=> Acetaldehyde + NADPH + H+ (R00746, EC 1.1.1.2). Catalysed by alcohol/geraniol dehydrogenase (NADP+): ETEC_4610; alcohol dehydrogenase (NADP+): ETEC_0382.
- Acetaldehyde <=> Acetyl-CoA. Acetaldehyde + CoA + NAD+ <=> Acetyl-CoA + NADH + H+ (R00228, EC 1.2.1.10). Catalysed by aldehyde dehydrogenase: ETEC_2559; acetaldehyde dehydrogenase / alcohol dehydrogenase: ETEC_1343; acetaldehyde dehydrogenase: ETEC_0407.
- Acetaldehyde <=> Acetate. Acetaldehyde + NADP+ + H2O <=> Acetate + NADPH + H+ (R00711, EC 1.2.1.-). Catalysed by aldehyde dehydrogenase: ETEC_3832.
- Ethanol <=> Acetaldehyde. Ethanol + NAD+ <=> Acetaldehyde + NADH + H+ (R00754, EC 1.1.1.1). Catalysed by S-(hydroxymethyl)glutathione dehydrogenase / alcohol dehydrogenase: ETEC_0412; alcohol dehydrogenase: ETEC_2557; acetaldehyde dehydrogenase / alcohol dehydrogenase: ETEC_1343; alcohol dehydrogenase, propanol-preferring: ETEC_1548; alcohol dehydrogenase: ETEC_3833.
- (R)-S-Lactoylglutathione => (R)-Lactate. (R)-S-Lactoylglutathione + H2O <=> Glutathione + (R)-Lactate (R01736, EC 3.1.2.6). Catalysed by hydroxyacylglutathione hydrolase: ETEC_0202, ETEC_0995.
- (R)-Lactaldehyde <=> Methylglyoxal. (R)-Lactaldehyde + NAD+ <=> Methylglyoxal + NADH + H+ (R02527, EC 1.1.1.79). Catalysed by glyoxylate/hydroxypyruvate reductase: ETEC_1098.
- Methylglyoxal => Pyruvate. Methylglyoxal + NAD+ + H2O <=> Pyruvate + NADH + H+ (R00203, EC 1.2.1.22). Catalysed by lactaldehyde dehydrogenase / glycolaldehyde dehydrogenase: ETEC_1487.
- (S)-Lactaldehyde => (S)-Lactate. (S)-Lactaldehyde + NAD+ + H2O <=> (S)-Lactate + NADH + H+ (R01446, EC 1.2.1.22). Catalysed by lactaldehyde dehydrogenase / glycolaldehyde dehydrogenase: ETEC_1487.
- Methylglyoxal => (R)-Lactate. (R)-Lactate <=> Methylglyoxal + H2O (R09796, EC 4.2.1.130). Catalysed by D-lactate dehydratase / protein deglycase: ETEC_2067.
- (R)-S-Lactoylglutathione <=> Methylglyoxal. (R)-S-Lactoylglutathione <=> Glutathione + Methylglyoxal (R02530, EC 4.4.1.5). Catalysed by lactoylglutathione lyase: ETEC_1686.

[Other genes on the map]
- ETEC_3797: 2-ketogluconate reductase [K00090; EC 1.1.1.79, 1.1.1.81, 1.1.1.215]

[Compounds on the reference map, across all species]
Pyruvate; Acetyl-CoA; Acetate; Oxaloacetate; Succinate; Formate; Thiamin diphosphate; Phosphoenolpyruvate; Malonyl-CoA; Acetaldehyde; Fumarate; (S)-Malate; (S)-Lactate; Acetyl phosphate; (R)-Lactate; Acetoacetyl-CoA; (S)-Lactaldehyde; Ethanol; Methylglyoxal; (R)-Lactaldehyde; (R)-2-Hydroxybutane-1,2,4-tricarboxylate; (R)-2-Ethylmalate; alpha-Isopropylmalate; Acetylenedicarboxylate; (R)-S-Lactoylglutathione; 2-Hydroxyethylenedicarboxylate; 2-(alpha-Hydroxyethyl)thiamine diphosphate; Acetyl adenylate; 2-Propylmalate; Enzyme N6-(lipoyl)lysine; Enzyme N6-(dihydrolipoyl)lysine; [Dihydrolipoyllysine-residue acetyltransferase] S-acetyldihydrolipoyllysine

[Modules complete in this genome]
- Phosphate acetyltransferase-acetate kinase pathway, acetyl-CoA => acetate (M00579)
- CAM (Crassulacean acid metabolism), dark (M00168)
- Pyruvate oxidation, pyruvate => acetyl-CoA (M00307)

[Related pathways]
- Glycolysis / Gluconeogenesis; Citrate cycle (TCA cycle); Fatty acid biosynthesis; Alanine, aspartate and glutamate metabolism; Glycine, serine and threonine metabolism; Valine, leucine and isoleucine biosynthesis; Lysine biosynthesis; Glyoxylate and dicarboxylate metabolism; Propanoate metabolism; Butanoate metabolism; Nicotinate and nicotinamide metabolism
